Organism: Saccharomyces cerevisiae
Category: Metabolite Pathway / Metabolic

Reactions and transport
1. Hydrogen Ion + Glycerone phosphate + NADPH => NADP + Glycerol 3-phosphate
2. (2E)-Hexadecenoyl-CoA + Glycerol 3-phosphate => Coenzyme A + 1-palmitoylglycerol 3-phosphate; catalyst: Glycerol-3-phosphate O-acyltransferase (GPT2, SCT1)
3. Palmityl-CoA + 1-palmitoylglycerol 3-phosphate => Coenzyme A + PA(14:0/14:1(9Z)); catalyst: oleoyl-CoA: lysophosphatidate acyltransferase (LOA1, ALE1, TGL4, SLC1, TGL5)
4. Transport: PA(14:0/14:1(9Z)) [Mitochondrial Outer Membrane] => PA(14:0/14:1(9Z)) [Inner Membrane]; transporter: Ups1/Mdm35p heterodimer (UPS1, MDM35)
5. Transport: PA(14:0/14:1(9Z)) [Endoplasmic Reticulum] => PA(14:0/14:1(9Z)) [Mitochondrial Outer Membrane]; transporter: ERMES COMPLEX (MMM1, MDM12, MDM10, MDM34)
6. PA(14:0/14:1(9Z)) + Cytidine triphosphate + Hydrogen Ion => CDP-DG(14:0/14:1(9Z)) + Pyrophosphate; catalyst: Phosphatidate cytidylyltransferase (CDS1, TAM41); EC 2.7.7.41
7. CDP-DG(14:0/14:1(9Z)) + Glycerol 3-phosphate => Cytidine monophosphate + PGP(16:0/16:0) + Hydrogen Ion; catalyst: CDP-diacylglycerol--glycerol-3-phosphate 3-phosphatidyltransferase (PGS1); EC 2.7.8.5
8. Water + PGP(16:0/16:0) => PG(16:0/16:0) + Phosphate; catalyst: Phosphatidylglycerophosphatase GEP4, mitochondrial (GEP4); EC 3.1.3.27
9. PG(16:0/16:0) + CDP-DG(16:1(11Z)/28:0) => Cytidine monophosphate + Hydrogen Ion + CL(14:0/14:1(9Z)/16:1(11Z)/28:0); catalyst: Cardiolipin synthase (CMP-forming) (CRD1); EC 2.7.8.41
10. CL(14:0/14:1(9Z)/16:1(11Z)/28:0) => CL(14:0/14:1(9Z)/16:1(11Z)/28:0) (the change is not specified)
11. CL(14:0/14:1(9Z)/16:1(11Z)/28:0) => 1-MLCL(0:0/16:0/16:0/16:0); catalyst: lipase Cldp1 (CENPK1137D_3078)
12. 1-MLCL(0:0/16:0/16:0/16:0) => 2-MLCL(16:0/16:0/16:0/0:0)
13. 2-MLCL(16:0/16:0/16:0/0:0) => 2-MLCL(16:0/16:0/16:0/0:0) (the change is not specified)
14. 2-MLCL(16:0/16:0/16:0/0:0) => CL(14:0/14:1(9Z)/16:1(11Z)/28:0); catalyst: transacylase Taz1p (CENPK1137D_1833)

Proteins
Glycerol-3-phosphate O-acyltransferase 2 (GPT2, P36148); Glycerol-3-phosphate O-acyltransferase 1 (SCT1, P32784); acyl-CoA:lyso-phospholipid acyltransferase (ALE1, Q08548); Probable 1-acyl-sn-glycerol-3-phosphate acyltransferase (SLC1, P33333); Lipase 4 (TGL4, P36165); Lysophosphatidic acid:oleoyl-CoA acyltransferase 1 (LOA1, Q06508); Lipase 5 (TGL5, Q12043); CDP-diacylglycerol--glycerol-3-phosphate 3-phosphatidyltransferase (PGS1, P25578); Phosphatidate cytidylyltransferase, mitochondrial (TAM41, P53230); Phosphatidylglycerophosphatase GEP4, mitochondrial (GEP4, P38812); Protein UPS1, mitochondrial (UPS1, Q05776); Mitochondrial distribution and morphology protein 34 (MDM34, P53083); Phosphatidate cytidylyltransferase (CDS1, P38221); Mitochondrial distribution and morphology protein 35 (MDM35, O60200); Maintenance of mitochondrial morphology protein 1 (MMM1, P41800); Mitochondrial distribution and morphology protein 10 (MDM10, P18409); Mitochondrial distribution and morphology protein 12 (MDM12, Q92328); Cardiolipin synthase (CMP-forming) (CRD1, Q07560); lipase Cldp1 (CENPK1137D_3078, N1P9W4); transacylase Taz1p (CENPK1137D_1833, N1NWI7)

Metabolites
(2E)-Hexadecenoyl-CoA; 1-MLCL(0:0/16:0/16:0/16:0); 1-palmitoylglycerol 3-phosphate; 2-MLCL(16:0/16:0/16:0/0:0); CDP-DG(14:0/14:1(9Z)); CDP-DG(16:1(11Z)/28:0); CL(14:0/14:1(9Z)/16:1(11Z)/28:0); Coenzyme A; Cytidine monophosphate; Cytidine triphosphate; Glycerol 3-phosphate; Glycerone phosphate; Hydrogen Ion; NADP; NADPH; PA(14:0/14:1(9Z)); PG(16:0/16:0); PGP(16:0/16:0); Palmityl-CoA; Phosphate; Pyrophosphate; Water

Summary
The biosynthesis of cardiolipin (CL) begins in the endoplasmic reticulum. Glycerone phosphate interacts with an NADPH resulting in the release of NADP and glycerol 3-phosphate. Glycerol 3-phosphate reacts with glycerol-3-phosphate O-acyltransferase resulting in the release of 1-acyl-sn-glycerol 3-phosphate (lysophosphatidic acid or LysoPA). The resulting compound reacts with an acyl-CoA via lysophosphatidate acyltransferase, resulting in the release of a phosphatidic acid (PA or 1,2-diacyl-sn-glycerol 3-phosphate). Phosphatidic acid is transported to the mitochondrial outer membrane. Once in, it gets transported into the mitochondrial inner membrane. The phosphatidic acid reacts with cytidine triphosphate through a phosphatidate cytidyltransferase resulting in the release of a CDP-diacylglycerol (CDP-DG). The resulting compound reacts with a glycerol 3-phosphate through a CDP-diacylglycerol-glycerol-3-phosphate 3-phosphatidyltransferase resulting in the release of cytidine monophosphate and phosphatidylglycerophosphate (PGP). PGP reacts with phosphatidylglycerophosphatase GEP4 resulting in the release of phosphatidylglycerol (PG). PG reacts with a CDP-DG through a cardiolipin synthase resulting in the release of CL and cytidine monophosphate. Cardiolipin remodelling begins with the removal of an acyl chain to form 1-monolysocardiolipin (1-MLCL) via the lipase Cld1p. This is followed by the enzyme Taz1p transferring an acyl chain from a phospholipid (e.g. phosphatidylcholine) to reform cardiolipin.

References
PMID 8196651, PMID 7961476, PMID 15210723, PMID 7476212, PMID 8789261, PMID 9169874, PMID 11544256, PMID 8196765, PMID 24374639, PMID 7608137, PMID 1332308, PMID 8972579, PMID 8203164

Pathway: Cardiolipin Biosynthesis CL(14:0/14:1(9Z)/16:1(11Z)/28:0) (SMP0007716, PW008574)